Exchange/demand reaction in Helicobacter pylori Hp P 1
Subsystem of AGORA2 Helicobacter pylori Hp P 1, a genome-scale metabolic model of Helicobacter pylori Hp P 1, version 2.01. It holds 128 reactions and 108 genes.
Reactions are grouped by the subsystem they have in other AGORA2 strains.

1. Demand for ATP, Cytosolic (DM_atp_c_)
   ATP + H2O => ADP + H+ + phosphate  (cytoplasm)

2. DNA replication (dreplication)
   => DNA replication  (cytoplasm)
   Genes: (AYS54_RS05900 or WP_000681513.1 or WP_001066142.1 or AYS54_RS01570 or AYS54_RS06005) and (AYS54_RS07210 or WP_000482446.1) and unknown gene and AYS54_RS04530 and AYS54_RS07950 and unknown genes and AYS54_RS06260 and (AYS54_RS02000 or AYS54_RS01025 or WP_050545858.1 or WP_000601586.1) and unknown genes and (AYS54_RS03470 or WP_001181930.1) and AYS54_RS00285 and AYS54_RS04035 and unknown genes and AYS54_RS03465 and unknown genes and (WP_001151003.1 or AYS54_RS04460) and unknown genes

3. Protein biosynthesis (pbiosynthesis)
   => Protein biosynthesis  (cytoplasm)
   Genes: AYS54_RS05370 and AYS54_RS07475 and (WP_001895251.1 or AYS54_RS04580) and AYS54_RS00355 and AYS54_RS06980 and AYS54_RS06695 and AYS54_RS06955 and AYS54_RS01390 and AYS54_RS07535 and AYS54_RS01595 and AYS54_RS04820 and AYS54_RS00720 and AYS54_RS07590 and AYS54_RS05830 and AYS54_RS07540 and AYS54_RS06910 and AYS54_RS07555 and AYS54_RS05110 and AYS54_RS00185 and AYS54_RS01610 and AYS54_RS03420 and AYS54_RS06930 and AYS54_RS07505 and AYS54_RS06935 and AYS54_RS02555 and AYS54_RS02060 and AYS54_RS01360 and AYS54_RS06715 and AYS54_RS07565 and AYS54_RS07470 and AYS54_RS07215 and AYS54_RS05780 and AYS54_RS07600 and unknown genes and AYS54_RS03725 and AYS54_RS07510 and AYS54_RS04260 and AYS54_RS07190 and AYS54_RS01875 and AYS54_RS07545 and AYS54_RS07485 and AYS54_RS07515 and AYS54_RS02560 and AYS54_RS07520 and AYS54_RS07575 and unknown gene and AYS54_RS07585 and AYS54_RS07530 and AYS54_RS03530 and AYS54_RS06185 and (WP_001223467.1 or AYS54_RS06660) and AYS54_RS07205 and AYS54_RS07550 and AYS54_RS01395 and AYS54_RS03330 and AYS54_RS07570 and AYS54_RS07525 and AYS54_RS06950 and AYS54_RS05845 and AYS54_RS00485 and AYS54_RS03105 and AYS54_RS03775 and AYS54_RS07480 and AYS54_RS07580 and AYS54_RS06945 and AYS54_RS02675 and AYS54_RS06180 and AYS54_RS00685 and AYS54_RS07460 and AYS54_RS06725 and AYS54_RS04045 and AYS54_RS07595 and AYS54_RS07560 and AYS54_RS06105 and AYS54_RS07250 and AYS54_RS01605

4. RNA transcription (rtranscription)
   => RNA transcription  (cytoplasm)
   Genes: AYS54_RS04165 and (AYS54_RS04280 or WP_001895222.1) and AYS54_RS07465 and AYS54_RS06940 and (WP_000725867.1 or AYS54_RS01415) and unknown gene and AYS54_RS06940 and (AYS54_RS00350 or WP_001112429.1) and unknown gene and AYS54_RS00010 and unknown gene and AYS54_RS06700 and unknown gene

Boundary reactions, cytoplasm, leaves the system: 4-Hydroxy-benzyl alcohol; 5-deoxyribose; 5-Methylthio-D-ribose; S-Adenosyl-4-methylthio-2-oxobutanoate; Sodium; Biotin; 5-Deoxyadenosine; L-homocysteine.

Boundary reactions, cytoplasm, both ways: 4,5-dihydroxy-2,3-pentanedione; Produced biomass; Sulfur.

Boundary reactions, extracellular, both ways: 7-Aminoclonazepam; chenodeoxycholate; Acetate; Acetoacetate; Adenine; Adenosylcobalamin; 2-Oxoglutarate; L-alanine; L-alanyl-L-aspartate; L-alanyl-L-glutamine; L-alanyl-L-glutamate; L-alanylglycine; L-alanyl-L-histidine; L-alanyl-L-leucine; L-alanyl-L-threonine; 7-Amino Nitrozepam; D-Arabinose; L-arginine; L-asparagine; L-aspartate; Biotin; Butyrate; benzoate; Benzamide; calcium(2+); Cadmium; L-cysteinylglycine; Chloramphenicol; Cholate; Chloride; Carbon dioxide; Co2+; Cu2+; L-cysteine; Clonazepam; deoxycholic acid; laurate; glycochenodeoxycholate; Fe2+; Fe3+; Folate; Fumarate; D-Galactose; glycocholate; D-glucose; D-gluconate; L-glutamine; L-glutamate; Glycine; Glycyl-L-asparagine; Glycyl-L-aspartate; glycine betaine; Gly-Cys; Glycyl-L-glutamine; Glycyl-L-glutamate; Glycylleucine; Glycyl-L-methionine; Glycylphenylalanine; Glycylproline; Glycyl-L-tyrosine; proton; Water; Hydrogen sulfide; Hg2+; L-histidine; Hypoxanthine; L-isoleucine; potassium; L-lactate; L-leucine; L-malate; D-Methionine; L-methionine; L-methionyl-L-alanine; L-methionine-R-sulfoxide; L-Methionine Sulfoxide; magnesium; Mn2+; Menaquinone 8; Sodium; Nicotinamide; Nitrosochloramphenicol; Ammonium; nickel; Nitrite; Nitrazepam, Benzalin, Neozepam; O2; Lead; L-phenylalanine; Protoheme; hydrogenphosphate; Pimelate; (R)-Pantothenate; Diphosphate; L-proline; Putrescine; Pyridoxine; Pyruvate; Riboflavin; L-serine; sulfate; Spermidine; Succinate; Taurine; taurocholate; taurochenodeoxycholate; Taurodeoxycholic acid; Thiamin; Thymidine; tetradecanoate (n-C14:0); Urea; L-valine; Zinc.